De Novo Triacylglycerol Biosynthesis TG(8:0/12:0/a-25:0) (SMP0037172, PW038075)

Organism: Homo sapiens
Category: Metabolic

Description:
A triglyceride (TG, triacylglycerol, TAG, or triacylglyceride) is an ester derived from glycerol and three fatty acids. Triglycerides are the main constituents of body fat in humans and other animals, as well as vegetable fat. They are also present in the blood to enable the bidirectional transference of adipose fat and blood glucose from the liver, and are a major component of human skin oils. (Wikipedia) De novo biosynthesis of triglycerides is also known as the phosphatidic acid pathway, and it is mainly associated with the liver and adipose tissue. All membrane-localized enzymes are coloured dark green in the image. First, dihydroxyacetone phosphate (or glycerone phosphate) from glycolysis is used by the cytosolic enzyme glycerol-3-phosphate dehydrogenase [NAD(+)] to synthesize sn-glycerol 3-phosphate. Second, the mitochondrial outer membrane enzyme glycerol-3-phosphate acyltransferase esterifies an acyl-group to the sn-1 position of sn-glycerol 3-phosphate to form 1-acyl-sn-glycerol 3-phosphate (lysophosphatidic acid or LPA). The next three steps are localized to the endoplasmic reticulum membrane. The enzyme 1-acyl-sn-glycerol-3-phosphate acyltransferase converts LPA into phosphatidic acid (1,2-diacyl-sn-glycerol 3-phosphate) by esterifying an acyl-group to the sn-2 position of the glycerol backbone. Next, magnesium-dependent phosphatidate phosphatase catalyzes the conversion of phosphatidic acid into diacylglycerol. Last, the enzyme diacylglycerol O-acyltransferase synthesizes triacylglycerol from diacylglycerol and a fatty acyl-CoA.

Reactions:
1. NADH + Dihydroxyacetone phosphate + Hydrogen Ion => NAD + Glycerol 3-phosphate; catalyst: Glycerol-3-phosphate dehydrogenase [NAD(+)], cytoplasmic (GPD1)
2. Octanoyl-CoA + Glycerol 3-phosphate => Coenzyme A + LPA(8:0/0:0); catalyst: Glycerol-3-phosphate acyltransferase 1, mitochondrial (GPAM)
3. LPA(8:0/0:0) + Lauroyl-CoA => Coenzyme A + PA(8:0/12:0); catalyst: 1-acyl-sn-glycerol-3-phosphate acyltransferase alpha (AGPAT1)
4. PA(8:0/12:0) + Water => DG(8:0/12:0/0:0) + Phosphate; catalyst: Phosphatidate phosphatase LPIN1 (LPIN1)
5. Anteisopentacosanoyl-CoA + DG(8:0/12:0/0:0) => Coenzyme A + TG(8:0/12:0/a-25:0); catalyst: Diacylglycerol O-acyltransferase 1 (DGAT1)

Linked pathways:
Glycolysis via Dihydroxyacetone phosphate

Proteins:
Glycerol-3-phosphate acyltransferase 1, mitochondrial (GPAM, Q9HCL2); Glycerol-3-phosphate dehydrogenase [NAD(+)], cytoplasmic (GPD1, P21695); 1-acyl-sn-glycerol-3-phosphate acyltransferase alpha (AGPAT1, Q99943); Diacylglycerol O-acyltransferase 1 (DGAT1, O75907); Phosphatidate phosphatase LPIN1 (LPIN1, Q14693)

Metabolites:
Anteisopentacosanoyl-CoA; Coenzyme A; DG(8:0/12:0/0:0); Dihydroxyacetone phosphate; Glycerol 3-phosphate; Hydrogen Ion; LPA(8:0/0:0); Lauroyl-CoA; NAD; NADH; Octanoyl-CoA; PA(8:0/12:0); Phosphate; TG(8:0/12:0/a-25:0); Water

References:
PMID 18238778, PMID 21873652, PMID 16214399, PMID 8944226, PMID 24549054, PMID 7772607, PMID 14702039, PMID 17974005